One subsystem of SRR9206169.asm1 (Gibbons-Lab/2021_microbiome_course_data), a genome-scale metabolic model of an organism or community that the file does not name: 10 reactions and 6 genes.
The model file names no subsystems; reactions are grouped by the subsystem or pathway that their identifiers have in BiGG, VMH, KEGG or MetaCyc, so a group may be only a fragment of its pathway.

- Guanosine 3 phosphate + H2O <=> Guanosine + Phosphate in the cytosol. 3  nucleotidase  guanosine 3  phosphate (EC 3.1.3.6), encoded by k141_47_2.
- ATP + Deoxycytidine => ADP + DCMP + H+ in the cytosol. Deoxycytidine kinase (EC 2.7.1.145, 2.7.1.213, 2.7.1.74), encoded by k141_34_32.
- ATP + Deoxyinosine => ADP + DIMP C10H12N4O7P + H+ in the cytosol. Deoxyinosine kinase, encoded by k141_5_38.
- GTP + NAD+ => GDP + H+ + NADP+ in the cytosol. NAD kinase  GTP (EC 2.7.1.23), encoded by k141_43_16.
- DATP + NAD+ => DADP + H+ + NADP+ in the cytosol. NAD kinase  dATP (EC 2.7.1.23), encoded by k141_43_16.
- DGTP + NAD+ => DGDP + H+ + NADP+ in the cytosol. NAD kinase  dGTP (EC 2.7.1.23), encoded by k141_43_16.
- DCTP + NAD+ => DCDP + H+ + NADP+ in the cytosol. NAD kinase  dCTP (EC 2.7.1.23), encoded by k141_43_16.
- DTTP + NAD+ => DTDP + H+ + NADP+ in the cytosol. NAD kinase  dTTP (EC 2.7.1.23), encoded by k141_43_16.
- ATP + N2-Formyl-N1-(5-phospho-D-ribosyl)glycinamide + L-Glutamine + H2O => ADP + 2-(Formamido)-N1-(5-phospho-D-ribosyl)acetamidine + L-Glutamate + 2 H+ + Phosphate in the cytosol. Phosphoribosylformylglycinamidine synthase (EC 6.3.5.3), encoded by k141_9_15.
- ATP + 2-(Formamido)-N1-(5-phospho-D-ribosyl)acetamidine => ADP + 5-amino-1-(5-phospho-D-ribosyl)imidazole + H+ + Phosphate in the cytosol. Phosphoribosylaminoimidazole synthetase (EC 6.3.3.1), encoded by k141_9_18.

Genes: k141_47_2, k141_34_32, k141_5_38, k141_43_16, k141_9_18, k141_9_15

Subsystem: Nucleotides and nucleic acids